Oleispira_sp_MAG_04_testmultiplegenomes (TheMEMOLab/SalmonMicrobialGenomeAtlas_SMGA): Tetrahydrobiopterin metabolism
Organism: an organism or community that the file does not name
3 reactions and 2 genes.

- 6,7-dihydrobiopterin + H+ + NADH => NAD+ + 5,6,7,8-tetrahydrobiopterin in the cytosol. 6, 7-Dihydropteridine Reductase (EC 1.5.1.34), encoded by Oleispira_sp._MAG_04__testmultiplegenomes.RAST.CDS.2069.
- GTP + H2O => 7,8-dihydroneopterin 3-triphosphate(4-) + Formate + H+ in the cytosol. GTP Cyclohydrolase I (EC 3.5.4.16), encoded by Oleispira_sp._MAG_04__testmultiplegenomes.RAST.CDS.1785.
- 6,7-dihydrobiopterin + H+ + NADPH => NADP+ + 5,6,7,8-tetrahydrobiopterin in the cytosol. NADPH:6, 7-Dihydropteridine Oxidoreductase Ec:1.5.1.34, encoded by Oleispira_sp._MAG_04__testmultiplegenomes.RAST.CDS.2069.